Biosynthesis of cofactors - Muscardinus avellanarius (hazel dormouse)
KEGG pathway mave01240
Organism: Muscardinus avellanarius (hazel dormouse)
The steps and any description are KEGG's general ones. This genome's genes are matched to them by orthology.
Only part of this genome's gene assignments is listed here.
Class: Pathway map

## Reactions
* L-Glutamate => L-Glutamyl-tRNA(Glu). tRNA(Glu) + L-Glutamate + ATP <=> L-Glutamyl-tRNA(Glu) + Diphosphate + AMP (R05578, EC 6.1.1.17). Catalysed by glutamyl-tRNA synthetase: EARS2 (308267513); bifunctional glutamyl/prolyl-tRNA synthetase: EPRS1 (308265490).
* Porphobilinogen => Hydroxymethylbilane. 4 Porphobilinogen + H2O <=> Hydroxymethylbilane + 4 Ammonia (R00084, EC 2.5.1.61). Catalysed by hydroxymethylbilane synthase: HMBS (308260919).
* Hydroxymethylbilane => Uroporphyrinogen III. Hydroxymethylbilane <=> Uroporphyrinogen III + H2O (R03165, EC 4.2.1.75). Catalysed by uroporphyrinogen-III synthase: UROS (308262695).
* Uroporphyrinogen III => Coproporphyrinogen III. Uroporphyrinogen III <=> Coproporphyrinogen III + 4 CO2 (R03197, EC 4.1.1.37). Catalysed by uroporphyrinogen decarboxylase: UROD (308260476).
* Malonyl-[acp] methyl ester => 3-Ketoglutaryl-[acp] methyl ester. Malonyl-[acp] methyl ester + Malonyl-[acyl-carrier protein] <=> 3-Ketoglutaryl-[acp] methyl ester + CO2 + Acyl-carrier protein (R10115, EC 2.3.1.179). Catalysed by 3-oxoacyl-[acyl-carrier-protein] synthase II: OXSM (308276450).
* Glutaryl-[acp] methyl ester => 3-Ketopimeloyl-[acp] methyl ester. Glutaryl-[acp] methyl ester + Malonyl-[acyl-carrier protein] <=> 3-Ketopimeloyl-[acp] methyl ester + CO2 + Acyl-carrier protein (R10119, EC 2.3.1.179). Catalysed by 3-oxoacyl-[acyl-carrier-protein] synthase II: OXSM.
* Riboflavin => FMN. ATP + Riboflavin <=> ADP + FMN (R00549, EC 2.7.1.26). Catalysed by riboflavin kinase: RFK (308272356).
* FMN => FAD. ATP + FMN <=> Diphosphate + FAD (R00161, EC 2.7.7.2). Catalysed by FAD synthetase: FLAD1 (308260521).
* Cob(II)yrinate a,c diamide => Adenosyl cobyrinate a,c diamide. 2 ATP + 2 Cob(II)yrinate a,c diamide + [Reduced NADPH---hemoprotein reductase] <=> 2 Triphosphate + 2 Adenosyl cobyrinate a,c diamide + [Oxidized NADPH---hemoprotein reductase] (R12184, EC 2.5.1.17). Catalysed by cob(I)alamin adenosyltransferase: MMAB (308277974).
* L-Tryptophan => L-Formylkynurenine. L-Tryptophan + Oxygen <=> L-Formylkynurenine (R00678, EC 1.13.11.52). Catalysed by indoleamine 2,3-dioxygenase: IDO2 (308272857).
* Nicotinate D-ribonucleotide => Deamino-NAD+. ATP + Nicotinate D-ribonucleotide <=> Diphosphate + Deamino-NAD+ (R03005, EC 2.7.7.1, 2.7.7.18). Catalysed by nicotinamide mononucleotide adenylyltransferase: NMNAT1 (308259451), NMNAT3 (308263620), NMNAT2 (308265501).
* Deamino-NAD+ => NAD+. ATP + Deamino-NAD+ + L-Glutamine + H2O <=> AMP + Diphosphate + NAD+ + L-Glutamate (R00257, EC 6.3.5.1). Catalysed by NAD+ synthase (glutamine-hydrolysing): NADSYN1 (308272945).
* 3-Methoxy-4-hydroxy-5-polyprenylbenzoate => 2-Polyprenyl-6-methoxyphenol. 3-Methoxy-4-hydroxy-5-polyprenylbenzoate <=> 2-Polyprenyl-6-methoxyphenol + CO2 (R08772, EC 4.1.1.130). Catalysed by 4-hydroxy-3-methoxy-5-polyprenylbenzoate decarboxylase: COQ4 (308272465).
* 2-Polyprenyl-3-methyl-6-methoxy-1,4-benzoquinone => 2-Polyprenyl-3-methyl-5-hydroxy-6-methoxy-1,4-benzoquinone. 2-Polyprenyl-3-methyl-6-methoxy-1,4-benzoquinone + NADH + Oxygen <=> 2-Polyprenyl-3-methyl-5-hydroxy-6-methoxy-1,4-benzoquinone + NAD+ + H2O (R13408, EC 1.14.13.253). Catalysed by 3-demethoxyubiquinone 3-hydroxylase (NADH): COQ7 (308268018).
* Dihydrofolate <=> Tetrahydrofolate. Tetrahydrofolate + NAD+ <=> Dihydrofolate + NADH + H+ (R00936, EC 1.5.1.3). Catalysed by dihydrofolate reductase: DHFR (308274136).
* Dihydrofolate <=> Tetrahydrofolate. Tetrahydrofolate + NADP+ <=> Dihydrofolate + NADPH + H+ (R00939, EC 1.5.1.3). Catalysed by dihydrofolate reductase: DHFR.
* UDP-glucose => UDP-glucuronate. UDP-glucose + H2O + 2 NAD+ <=> UDP-glucuronate + 2 NADH + 2 H+ (R00286, EC 1.1.1.22). Catalysed by UDPglucose 6-dehydrogenase: UGDH (308264420).
* D-Glucuronate => L-Gulonate. L-Gulonate + NADP+ <=> D-Glucuronate + NADPH + H+ (R01481, EC 1.1.1.2). Catalysed by alcohol dehydrogenase (NADP+): AKR1A1 (308260717).
* L-Gulonate => L-Gulono-1,4-lactone. L-Gulono-1,4-lactone + H2O <=> L-Gulonate (R02933, EC 3.1.1.17). Catalysed by gluconolactonase: RGN (308279190).
* (R)-4'-Phosphopantothenoyl-L-cysteine => Pantetheine 4'-phosphate. (R)-4'-Phosphopantothenoyl-L-cysteine <=> Pantetheine 4'-phosphate + CO2 (R03269, EC 4.1.1.36). Catalysed by phosphopantothenoylcysteine decarboxylase: PPCDC (308260968).
* L-Glutamine => Carbamoyl phosphate. 2 ATP + L-Glutamine + HCO3- + H2O <=> 2 ADP + Orthophosphate + L-Glutamate + Carbamoyl phosphate (R00575, EC 6.3.5.5). Catalysed by carbamoyl-phosphate synthase / aspartate carbamoyltransferase / dihydroorotase: CAD (308274141).
* Carbamoyl phosphate => N-Carbamoyl-L-aspartate. Carbamoyl phosphate + L-Aspartate <=> Orthophosphate + N-Carbamoyl-L-aspartate (R01397, EC 2.1.3.2). Catalysed by carbamoyl-phosphate synthase / aspartate carbamoyltransferase / dihydroorotase: CAD.
* N-Carbamoyl-L-aspartate => (S)-Dihydroorotate. (S)-Dihydroorotate + H2O <=> N-Carbamoyl-L-aspartate (R01993, EC 3.5.2.3). Catalysed by carbamoyl-phosphate synthase / aspartate carbamoyltransferase / dihydroorotase: CAD.
* Precursor Z => Molybdopterin. Precursor Z + 2 Thiocarboxy-[sulfur-carrier protein] <=> Molybdopterin + 2 Sulfur-carrier protein (R09395, EC 2.8.1.12). Catalysed by molybdopterin synthase catalytic subunit: MOCS2 (308264127).
* IMP => N6-(1,2-Dicarboxyethyl)-AMP. GTP + IMP + L-Aspartate <=> GDP + Orthophosphate + N6-(1,2-Dicarboxyethyl)-AMP (R01135, EC 6.3.4.4). Catalysed by adenylosuccinate synthase: ADSS2 (308264788), ADSS1 (308271700).
* UMP <=> UDP. ATP + UMP <=> ADP + UDP (R00158, EC 2.7.4.14). Catalysed by UMP-CMP kinase: CMPK1 (308260676).
* L-Glutamate => gamma-L-Glutamyl-L-cysteine. ATP + L-Glutamate + L-Cysteine <=> ADP + Orthophosphate + gamma-L-Glutamyl-L-cysteine (R00894, EC 6.3.2.2). Catalysed by glutamate---cysteine ligase catalytic subunit: GCLC (308266000).
* Heme => Heme O. Heme + H2O + trans,trans-Farnesyl diphosphate <=> Heme O + Diphosphate (R07411, EC 2.5.1.141). Catalysed by heme o synthase: COX10 (308275575).
* 6-Pyruvoyltetrahydropterin => Tetrahydrobiopterin. Tetrahydrobiopterin + 2 NADP+ <=> 6-Pyruvoyltetrahydropterin + 2 NADPH + 2 H+ (R08208, EC 1.1.1.153). Catalysed by sepiapterin reductase: SPR (308274366).
* Dihydrofolate <=> Folate. Dihydrofolate + NAD+ <=> Folate + NADH + H+ (R02235, EC 1.5.1.3). Catalysed by dihydrofolate reductase: DHFR.
* Folate => Tetrahydrofolate. Tetrahydrofolate + 2 NAD+ <=> Folate + 2 NADH + 2 H+ (R00937, EC 1.5.1.3). Catalysed by dihydrofolate reductase: DHFR.
* Folate => Tetrahydrofolate. Tetrahydrofolate + 2 NADP+ <=> Folate + 2 NADPH + 2 H+ (R00940, EC 1.5.1.3). Catalysed by dihydrofolate reductase: DHFR.
* Dihydrofolate <=> Folate. Dihydrofolate + NADP+ <=> Folate + NADPH + H+ (R02236, EC 1.5.1.3). Catalysed by dihydrofolate reductase: DHFR.
* Enzyme N6-(dihydrolipoyl)lysine <=> Enzyme N6-(lipoyl)lysine. Enzyme N6-(dihydrolipoyl)lysine + NAD+ <=> Enzyme N6-(lipoyl)lysine + NADH + H+ (R07618, EC 1.8.1.4). Catalysed by dihydrolipoyl dehydrogenase: DLD (308266614).
* beta-Carotene => Retinal. beta-Carotene + Oxygen <=> 2 Retinal (R00032, EC 1.13.11.63). Catalysed by beta-carotene 15,15'-dioxygenase: BCO1 (308267786).
* L-Methionine => S-Adenosyl-L-methionine. Orthophosphate + Diphosphate + S-Adenosyl-L-methionine <=> ATP + L-Methionine + H2O (R00177, EC 2.5.1.6). Catalysed by S-adenosylmethionine synthetase: MAT2B (308264861).
* Cob(I)alamin => Cobamide coenzyme. ATP + Cob(I)alamin <=> Triphosphate + Cobamide coenzyme (R01492, EC 2.5.1.17). Catalysed by cob(I)alamin adenosyltransferase: MMAB.
* 7,8-Dihydrobiopterin => Tetrahydrobiopterin. Tetrahydrobiopterin + NADP+ <=> 7,8-Dihydrobiopterin + NADPH + H+ (R11765, EC 1.5.1.3). Catalysed by dihydrofolate reductase: DHFR.
* THF-polyglutamate => Tetrahydrofolate. THF-polyglutamate + (n-1) H2O <=> Tetrahydrofolate + (n-1) L-Glutamate (R04242, EC 3.4.19.9). Catalysed by gamma-glutamyl hydrolase: GGH (308262325).

## Modules complete in this genome
* Ubiquinone biosynthesis, eukaryotes, 4-hydroxybenzoate + polyprenyl-PP => ubiquinone (M00128)
* Adenine ribonucleotide biosynthesis, IMP => ADP,ATP (M00049)
* Heme biosynthesis, animals and fungi, glycine => heme (M00868)
